One subsystem of Clostridium_innocuum_HFG2 (aitorres2/Analysis-of-Metabolic-Interactions-in-a-Synthetic-Consortium-Including-Butyrogenic-Gut-Microbes), a genome-scale metabolic model of [Clostridium] innocuum: 43 reactions and 2 genes.

1. 2,5-dioxopentanoate:NADP+ 5-oxidoreductase, EC 1.2.1.3, 1.1.1.70
   H2O + NADP + 2,5-Dioxopentanoate <-> 2 H+ + 2-Oxoglutarate + NADPH  (cytosol)
   Genes: contig_9_55984_54689

2. Acetaldehyde:NAD+ oxidoreductase, EC 1.2.1.3, 1.1.1.70
   H2O + NAD + Acetaldehyde -> 2 H+ + NADH + Acetate  (cytosol)
   Genes: contig_9_55984_54689

3. 3-aminopropanal:NAD+ oxidoreductase, EC 1.2.1.3, 1.1.1.70
   2 H+ + NADH + beta-Alanine <-> H2O + NAD + 3-Aminopropanal  (cytosol)
   Genes: contig_9_55984_54689

4. D-Glyceraldehyde:NAD+ oxidoreductase, EC 1.2.1.3, 1.1.1.70
   H2O + NAD + D-Glyceraldehyde -> 2 H+ + NADH + Glycerate  (cytosol)
   Genes: contig_9_55984_54689

5. 4-Aminobutyraldehyde:NAD+ oxidoreductase, EC 1.2.1.3, 1.1.1.70
   H2O + NADP + 4-Aminobutanal -> 2 H+ + NADPH + GABA  (cytosol)
   Genes: contig_9_55984_54689

6. Tryptamine:oxygen oxidoreductase(deaminating)(flavin-containing), EC 1.4.3.4, 1.4.3.9
   H2O + O2 + Tryptamine -> H2O2 + NH3 + Indoleacetaldehyde  (cytosol)
   Genes: contig_54_19085_18015

7. Indole-3-acetaldehyde:NAD+ oxidoreductase, EC 1.2.1.3, 1.1.1.70
   H2O + NAD + Indoleacetaldehyde <-> 2 H+ + NADH + Indoleacetate  (cytosol)
   Genes: contig_9_55984_54689

8. Tyramine:oxygen oxidoreductase(deaminating)(flavin-containing), EC 1.4.3.4, 1.4.3.9
   H2O + O2 + Tyramine -> H2O2 + NH3 + 4-Hydroxyphenylacetaldehyde  (cytosol)
   Genes: contig_54_19085_18015

9. Aminoacetone:oxygen oxidoreductase(deaminating)(flavin-containing), EC 1.4.3.4, 1.4.3.9
   H2O + O2 + Aminoacetone -> H2O2 + NH3 + 2-Oxopropanal  (cytosol)
   Genes: contig_54_19085_18015

10. ALDEHYDE DEHYDROGENASE, EC 1.2.1.3, 1.1.1.70
   H2O + NAD + 2-Oxopropanal -> 2 H+ + Pyruvate + NADH  (cytosol)
   Genes: contig_9_55984_54689

11. 4-[(1R)-2-Amino-1-hydroxyethyl]-1,2-benzenediol:oxygen oxidoreductase(deaminating)(flavin-containing), EC 1.4.3.4, 1.4.3.9
   H2O + O2 + Arterenol -> H2O2 + NH3 + 3,4-Dihydroxymandelaldehyde  (cytosol)
   Genes: contig_54_19085_18015

12. 3,4-Dihydroxymandelaldehyde:NAD+ oxidoreductase, EC 1.2.1.3, 1.1.1.70
   H2O + NAD + 3,4-Dihydroxymandelaldehyde <-> 2 H+ + NADH + Dihydroxymandelic acid  (cytosol)
   Genes: contig_9_55984_54689

13. 4-aminobutanal:NAD+ 1-oxidoreductase, EC 1.2.1.3, 1.1.1.70
   H2O + NAD + 4-Aminobutanal -> 2 H+ + NADH + GABA  (cytosol)
   Genes: contig_9_55984_54689

14. Phenethylamine:oxygen oxidoreductase (deaminating), EC 1.4.3.4, 1.4.3.9
   H2O + O2 + Phenethylamine -> H2O2 + NH3 + alpha-Tolualdehyde  (cytosol)
   Genes: contig_54_19085_18015

15. 5-Hydroxytryptamine:oxygen oxidoreductase(deaminating)(flavin-containing), EC 1.4.3.4, 1.4.3.9
   H2O + O2 + Serotonin -> H2O2 + NH3 + 5-Hydroxyindoleacetaldehyde  (cytosol)
   Genes: contig_54_19085_18015

16. 5-Hydroxyindoleacetaldehyde:NAD+ oxidoreductase, EC 1.2.1.3, 1.1.1.70
   H2O + NAD + 5-Hydroxyindoleacetaldehyde <-> 2 H+ + NADH + 5-Hydroxyindoleacetate  (cytosol)
   Genes: contig_9_55984_54689

17. 4-[(1R)-1-Hydroxy-2-(methylamino)ethyl]-1,2-benzenediol:oxygen oxidoreductase(deaminating)(flavin-containing), EC 1.4.3.4, 1.4.3.9
   H2O + O2 + L-Adrenaline -> H2O2 + 3,4-Dihydroxymandelaldehyde + Methanamine  (cytosol)
   Genes: contig_54_19085_18015

18. 2-Propyn-1-al:NAD+ oxidoreductase, EC 1.2.1.3, 1.1.1.70
   H2O + NAD + 2-Propyn-1-al <-> 2 H+ + NADH + Propynoate  (cytosol)
   Genes: contig_9_55984_54689

19. D-Glucuronolactone:NAD+ oxidoreductase, EC 1.2.1.3, 1.1.1.70
   2 H2O + NAD + Glucurone -> 3 H+ + NADH + D-Glucarate  (cytosol)
   Genes: contig_9_55984_54689

20. 4-Trimethylammoniobutanal:NAD+ 1-oxidoreductase, EC 1.2.1.3, 1.1.1.70
   H2O + NAD + 4-Trimethylammoniobutanal <-> 2 H+ + NADH + gamma-butyrobetaine  (cytosol)
   Genes: contig_9_55984_54689

21. (S)-Methylmalonate semialdehyde:NAD+ oxidoreductase, EC 1.2.1.3, 1.1.1.70
   H2O + NAD + 3-Oxo-2-methylpropanoate <-> 2 H+ + NADH + Methylmalonate  (cytosol)
   Genes: contig_9_55984_54689

22. N-Acetylputrescine:oxygen oxidoreductase(deaminating)(flavin-containing), EC 1.4.3.4, 1.4.3.9
   H2O + O2 + N-Acetylputrescine -> H2O2 + NH3 + N4-Acetylaminobutanal  (cytosol)
   Genes: contig_54_19085_18015

23. N4-Acetylaminobutanal:NAD+ oxidoreductase, EC 1.2.1.3, 1.1.1.70
   H2O + NAD + N4-Acetylaminobutanal <-> 2 H+ + NADH + 4-Acetamidobutanoate  (cytosol)
   Genes: contig_9_55984_54689

24. Imidazole acetaldehyde:NAD+ oxidoreductase, EC 1.2.1.3, 1.1.1.70
   H2O + NAD + Imidazole acetaldehyde <-> 2 H+ + NADH + 4-Imidazoleacetate  (cytosol)
   Genes: contig_9_55984_54689

25. 4-(2-Aminoethyl)-1,2-benzenediol:oxygen oxidoreductase(deaminating)(flavin-containing), EC 1.4.3.4, 1.4.3.9
   H2O + O2 + Dopamine -> H2O2 + NH3 + Protocatechuatealdehyde  (cytosol)
   Genes: contig_54_19085_18015

26. 3,4-Dihydroxyphenylacetaldehyde:NAD+ oxidoreductase, EC 1.2.1.3, 1.1.1.70
   H2O + NAD + Protocatechuatealdehyde <-> 2 H+ + NADH + Homoprotocatechuate  (cytosol)
   Genes: contig_9_55984_54689

27. 3alpha,7alpha-Dihydroxy-5beta-cholestan-26-al:NAD+ oxidoreductase, EC 1.2.1.3, 1.1.1.70
   H2O + NAD + 3alpha,7alpha-Dihydroxy-5beta-cholestan-26-al <-> 2 H+ + NADH + 3alpha,7alpha-Dihydroxy-5beta-cholestanate  (cytosol)
   Genes: contig_9_55984_54689

28. N-Methylhistamine:oxygen oxidoreductase (deaminating) (copper-containing), EC 1.4.3.4, 1.4.3.9
   H2O + O2 + 3-Methylhistamine -> H2O2 + NH3 + Methylimidazoleacetaldehyde  (cytosol)
   Genes: contig_54_19085_18015

29. 3-Methoxytyramine:oxygen oxidoreductase (deaminating) (copper-containing), EC 1.4.3.4, 1.4.3.9
   H2O + O2 + 3-Methoxytyramine -> H2O2 + NH3 + 3-Methoxy-4-hydroxyphenylacetaldehyde  (cytosol)
   Genes: contig_54_19085_18015

30. L-Normetanephrine:oxygen oxidoreductase (deaminating) (copper-containing), EC 1.4.3.4, 1.4.3.9
   H2O + O2 + L-Normetanephrine -> H2O2 + NH3 + 3-Methoxy-4-hydroxyphenylglycolaldehyde  (cytosol)
   Genes: contig_54_19085_18015

31. 3-Methoxy-4-hydroxyphenylglycolaldehyde:NAD+ oxidoreductase, EC 1.2.1.3, 1.1.1.70
   H2O + NAD + 3-Methoxy-4-hydroxyphenylglycolaldehyde <-> 2 H+ + NADH + Vanillylmandelic acid  (cytosol)
   Genes: contig_9_55984_54689

32. L-Metanephrine:oxygen oxidoreductase (deaminating) (flavin-containing), EC 1.4.3.4, 1.4.3.9
   H2O + O2 + L-Metanephrine -> H2O2 + Methanamine + 3-Methoxy-4-hydroxyphenylglycolaldehyde  (cytosol)
   Genes: contig_54_19085_18015

33. 3-Hydroxykynurenamine:oxygen oxidoreductase(deaminating)(flavin-containing), EC 1.4.3.4, 1.4.3.9
   O2 + 3-Hydroxykynurenamine -> H2O2 + NH3 + Quinoline-4,8-diol  (cytosol)
   Genes: contig_54_19085_18015

34. 5-Hydroxykynurenamine:oxygen oxidoreductase(deaminating)(flavin-containing), EC 1.4.3.4, 1.4.3.9
   O2 + 5-Hydroxykynurenamine -> H2O2 + NH3 + Quinoline-4,6-diol  (cytosol)
   Genes: contig_54_19085_18015

35. Chloroacetaldehyde:NAD+ oxidoreductase, EC 1.2.1.3, 1.1.1.70
   H2O + NAD + 2-Chloroethanal <-> 2 H+ + NADH + Chloroacetic acid  (cytosol)
   Genes: contig_9_55984_54689

36. Aldehyde:NAD+ oxidoreductase, EC 1.2.1.3, 1.1.1.70
   H2O + NAD + Perillaldehyde <-> 2 H+ + NADH + Perillic acid  (cytosol)
   Genes: contig_9_55984_54689

37. 1-octanal dehydrogenase (NAD+), EC 1.2.1.3, 1.1.1.70
   H2O + NAD + octanal <-> 2 H+ + NADH + octanoate  (cytosol)
   Genes: contig_9_55984_54689

38. fatty aldehyde dehydrogenase, EC 1.2.1.3, 1.1.1.70
   H2O + NAD + 1-Octanal <-> 2 H+ + NADH + octanoate  (cytosol)
   Genes: contig_9_55984_54689

39. didemethylcitalopram:oxygen oxidoreductase(deaminating)(flavin-containing), EC 1.4.3.4, 1.4.3.9
   H2O + O2 + Didemethylcitalopram -> H2O2 + NH3 + Citalopram aldehyde  (cytosol)
   Genes: contig_54_19085_18015

40. Citalopram:oxygen oxidoreductase(deaminating)(flavin-containing), EC 1.4.3.4, 1.4.3.9
   H2O + O2 + Citalopram -> H2O2 + Citalopram aldehyde + (CH3)2NH  (cytosol)
   Genes: contig_54_19085_18015

41. Demethylcitalopram:oxygen oxidoreductase(deaminating)(flavin-containing), EC 1.4.3.4, 1.4.3.9
   H2O + O2 + Demethylcitalopram -> H2O2 + Methanamine + Citalopram aldehyde  (cytosol)
   Genes: contig_54_19085_18015

42. aldehyde dehydrogenase, putative / antiquitin, putative, EC 1.2.1.3, 1.1.1.70
   H2O + NADP + Acetaldehyde -> 2 H+ + NADPH + Acetate  (cytosol)
   Genes: contig_9_55984_54689

43. 3-Butyn-1-al:NAD+ oxidoreductase, EC 1.2.1.3, 1.1.1.70
   H2O + NAD + 3-Butyn-1-al <-> 2 H+ + NADH + 3-Butynoate  (cytosol)
   Genes: contig_9_55984_54689

Subsystem: aromatic biogenic amine degradation (bacteria)